O-glycan degradation in Enterococcus faecalis TX2141
Subsystem of AGORA2 Enterococcus faecalis TX2141, a genome-scale metabolic model of Enterococcus faecalis TX2141, version 2.01. It holds 5 reactions and 6 genes.

- CMP-N-acetyl-beta-neuraminate(2-) + ganglioside GM1 <-> CMP + GD1b + H+ in the cytosol. GD1b synthase, encoded by HMPREF9495_RS12420.
- N-Acetyl-D-galactosaminyl-1,4-beta-N-acetylneuraminyl-2,3-alpha-D- galactosyl-1,4-beta-D-glucosylceramide + CMP-N-acetyl-beta-neuraminate(2-) <-> CMP + GD2 + H+ in the cytosol. GD2 synthase, encoded by HMPREF9495_RS12420.
- CMP-N-acetyl-beta-neuraminate(2-) + GT1a <-> CMP + GQ1 + H+ in the cytosol. GQ1 synthase, encoded by HMPREF9495_RS12420.
- CMP-N-acetyl-beta-neuraminate(2-) + N-acetylneuraminosyl-D-galactosyl-N-acetyl-D-galactosaminyl-(N-acetylneuraminosyl)-D-galactosyl-D-glucosylceramide dianion <-> CMP + GT1b + H+ in the cytosol. GT1b synthase, encoded by HMPREF9495_RS12420.
- GT1b + H2O -> N-acetylneuraminate + GD1b in the cytosol. Sialidase, Cytosol (Neu2), encoded by HMPREF9495_RS12615 or WP_010708657.1 or HMPREF9495_RS06050 or HMPREF9495_RS08795 or HMPREF9495_RS06025.